One subsystem of EMBL GEMs Enterorhabdus mucosicola DSM 19490, a genome-scale metabolic model of Enterorhabdus mucosicola DSM 19490: 3 reactions and 1 gene.
The model file names no subsystems; reactions are grouped by the subsystem or pathway that their identifiers have in BiGG, VMH, KEGG or MetaCyc, so a group may be only a fragment of its pathway.

1. PAPSSH, EC 3.6.2.2
   H2O + 3'-Phosphoadenylyl sulfate => 2 H+ + Adenosine 3',5'-bisphosphate + Sulfate  (cytosol)

2. Sulfite reductase (cytochrome) periplasmic
   8 H+ + Sulfite + 6 Periplasmic cytochromes c type - reduced => 3 H2O + Hydrogen sulfide + 6 Periplasmic cytochromes c type oxidized  (periplasm)
   Genes: WP_051190890.1

3. Thiosulfate Reductase, EC 2.8.1.3
   2 Reduced glutathione + Thiosulfate <=> Oxidized glutathione + Hydrogen sulfide + Sulfite  (cytosol)

Subsystem: Sulfur metabolism